NUCLEOTIDE METABOLISM in an organism or community that the file does not name
Subsystem of reduced_model_S16 (LewisLabUCSD/iCHO3K), a genome-scale metabolic model of an organism or community that the file does not name. It holds 178 reactions and 156 genes.

1. adenylate kinase, EC 2.7.4.3
   atp c10h12n5o13p3 + amp c10h12n5o7p <=> 2 adp c10h12n5o10p2  (cytosol)
   Genes: Cmpk1 or Ak1 or Ak5 or Ak7 or Ak8 or Ak9 or LOC100774576

2. adenylate kinase, mitochondrial, EC 2.7.4.3
   atp c10h12n5o13p3 + amp c10h12n5o7p <=> 2 adp c10h12n5o10p2  (mitochondrion)
   Genes: Ak2 or Ak3 or LOC100774512 or Ak4

3. adentylate kinase (GTP), EC 2.7.4.10, 2.7.4.4
   gtp c10h12n5o14p3 + amp c10h12n5o7p <=> adp c10h12n5o10p2 + gdp c10h12n5o11p2  (mitochondrion)
   Genes: Ak3

4. adenylate cyclase, EC 4.6.1.1
   atp c10h12n5o13p3 => diphosphate + camp c10h11n5o6p  (cytosol)
   Genes: Adcy1 or Adcy2 or Adcy3 or Adcy4 or Adcy5 or Adcy6 or Adcy7 or Adcy9 or Adcy10 or LOC113837458

5. adenosine kinase, nucleus, EC 2.7.1.20, 2.7.1.74
   atp c10h12n5o13p3 + adenosine => proton + adp c10h12n5o10p2 + amp c10h12n5o7p  (nucleus)
   Genes: Adk

6. ADPribose diphosphatase, EC 3.6.1.13
   h2o + adpribose c15h21n5o14p2 => amp c10h12n5o7p + 2 proton + alpha-d-ribose 5-phosphate  (cytosol)
   Genes: Nudt5 or Adprm

7. Adenosine monophosphate deaminase, EC 3.5.4.17, 3.5.4.6
   amp c10h12n5o7p + proton + h2o => ammonium + imp c10h11n4o8p  (cytosol)
   Genes: Ampd2 or Ampd1 or Ampd3

8. adenylosuccinate synthase, EC 6.3.4.4
   l-aspartate(1-) + gtp c10h12n5o14p3 + imp c10h11n4o8p => 2 proton + phosphate + gdp c10h12n5o11p2 + n6-(1,2-dicarboxyethyl)-amp  (cytosol)
   Genes: Adss2 or Adss1

9. adenylosuccinate lyase
   n6-(1,2-dicarboxyethyl)-amp => fumarate + amp c10h12n5o7p  (cytosol)
   Genes: Adsl

10. IMP dehydrogenase, EC 1.1.1.205
   h2o + nicotinamide adenine dinucleotide + imp c10h11n4o8p => proton + nicotinamide adenine dinucleotide - reduced + xanthosine 5'-phosphate  (cytosol)
   Genes: Impdh1 or Impdh2

11. GMP synthase, EC 6.3.5.2
   atp c10h12n5o13p3 + h2o + l-glutamine + xanthosine 5'-phosphate => amp c10h12n5o7p + 2 proton + diphosphate + l-glutamate(1-) + gmp c10h12n5o8p  (cytosol)
   Genes: Gmps

12. guanylate kinase (GMP:ATP), EC 2.7.4.8
   atp c10h12n5o13p3 + gmp c10h12n5o8p <=> adp c10h12n5o10p2 + gdp c10h12n5o11p2  (cytosol)
   Genes: Guk1

13. GMP reductase, EC 1.7.1.7
   2 proton + nicotinamide adenine dinucleotide phosphate - reduced + gmp c10h12n5o8p => ammonium + nicotinamide adenine dinucleotide phosphate + imp c10h11n4o8p  (cytosol)
   Genes: Gmpr2 or Gmpr

14. 5'-nucleotidase (GMP), EC 3.1.3.5
   h2o + gmp c10h12n5o8p => phosphate + guanosine  (cytosol)
   Genes: Nt5c2 or Nt5c or Nt5c1b or Nt5c1a or Nt5c3a or Nt5e

15. 5'-nucleotidase (XMP), EC 3.1.3.5
   h2o + xanthosine 5'-phosphate => phosphate + xanthosine  (cytosol)
   Genes: Nt5c2 or Nt5c or Nt5c1b or Nt5c1a or Nt5c3a or Nt5e

16. purine-nucleoside phosphorylase (Xanthosine), EC 2.4.2.-, 2.4.2.1
   phosphate + xanthosine <=> alpha-d-ribose 1-phosphate + xanthine  (cytosol)
   Genes: Pnp

17. purine-nucleoside phosphorylase (Adenosine), EC 2.4.2.1
   phosphate + adenosine <=> adenine + alpha-d-ribose 1-phosphate  (cytosol)
   Genes: Pnp

18. ATP diphosphohydrolase, EC 3.6.1.5
   2 h2o + atp c10h12n5o13p3 => 2 proton + 2 phosphate + amp c10h12n5o7p  (extracellular space)
   Genes: Entpd3 or Entpd2 or Entpd5 or Entpd1 or Entpd6 or Entpd3

19. ATP diphosphohydrolase, EC 3.1.3, 3.1.3.2, 3.6.1.15
   h2o + adp c10h12n5o10p2 => proton + phosphate + amp c10h12n5o7p  (extracellular space)
   Genes: Entpd3 or Entpd2 or Entpd5 or Entpd1 or Entpd6 or Entpd8

20. 3',5'-bisphosphate nucleotidase, EC 3.1.3.7, 3.1.3.97
   h2o + adenosine 3',5'-bismonophosphate => amp c10h12n5o7p + phosphate  (cytosol)
   Genes: Bpnt1

21. ATPcytidine 5-phosphotransferase, EC 2.7.1.213, 2.7.1.48
   atp c10h12n5o13p3 + cytidine => proton + adp c10h12n5o10p2 + cmp c9h12n3o8p  (cytosol)
   Genes: Uck1 or Uck2

22. cytidylate kinase (CMP), EC 2.7.4.14, 2.7.4.25
   atp c10h12n5o13p3 + cmp c9h12n3o8p <=> adp c10h12n5o10p2 + cdp c9h12n3o11p2  (cytosol)
   Genes: Cmpk1 or Ak9 or Ak7 or Ak8

23. cytidylate kinase (CMP,dGTP)
   dgtp c10h12n5o13p3 + cmp c9h12n3o8p <=> cdp c9h12n3o11p2 + dgdp c10h12n5o10p2  (cytosol)
   Genes: Cmpk1

24. cytidylate kinase (CMP)(GTP)
   gtp c10h12n5o14p3 + cmp c9h12n3o8p <=> gdp c10h12n5o11p2 + cdp c9h12n3o11p2  (cytosol)
   Genes: Cmpk1 or Ak9 or Ak5 or Ak7 or Ak8

25. cytidylate kinase (dCMP)
   ctp c9h12n3o14p3 + dcmp c9h12n3o7p <=> cdp c9h12n3o11p2 + dcdp c9h12n3o10p2  (cytosol)
   Genes: Cmpk1

26. cytidylate kinase (CMP,CTP)
   ctp c9h12n3o14p3 + cmp c9h12n3o8p <=> 2 cdp c9h12n3o11p2  (cytosol)
   Genes: Cmpk1

27. cytidylate kinase (CMP,UTP)
   Uridine 5'-triphosphate + cmp c9h12n3o8p <=> udp c9h11n2o12p2 + cdp c9h12n3o11p2  (cytosol)
   Genes: Cmpk1

28. cytidylate kinase (CMP,dATP)
   datp c10h12n5o12p3 + cmp c9h12n3o8p <=> cdp c9h12n3o11p2 + dadp c10h12n5o9p2  (cytosol)
   Genes: Cmpk1

29. cytidylate kinase (CMP,dCTP)
   cmp c9h12n3o8p + dctp c9h12n3o13p3 <=> cdp c9h12n3o11p2 + dcdp c9h12n3o10p2  (cytosol)
   Genes: Cmpk1

30. Polyribonucleotide Nucleotidyltransferase
   0.18 adp c10h12n5o10p2 + 0.34 gdp c10h12n5o11p2 + 0.18 udp c9h11n2o12p2 + 0.3 cdp c9h12n3o11p2 => phosphate + rna  (cytosol)
   Genes: Pnpt1

31. Exodeoxyribonuclease Iii
   h2o + rna => 0.18 amp c10h12n5o7p + 0.18 ump c9h11n2o9p + 0.3 cmp c9h12n3o8p + 0.34 gmp c10h12n5o8p  (cytosol)
   Genes: Rad1 or Rad9a or Trex2 or Trex1

32. dUTP:cytidine 5-phosphotransferase
   cytidine + dutp c9h11n2o14p3 <=> proton + cmp c9h12n3o8p + dudp c9h11n2o11p2  (cytosol)
   Genes: Uck1 or Uck2

33. nucleoside-diphosphatase (dUDP), EC 3.6.1.23
   h2o + dudp c9h11n2o11p2 => proton + phosphate + dump c9h11n2o8p  (cytosol)
   Genes: Dtymk

34. thymidylate synthase, EC 2.1.1.45
   5,10-methylenetetrahydrofolate + dump c9h11n2o8p => 7,8-dihydrofolate + dtmp c10h13n2o8p  (cytosol)
   Genes: Tyms

35. 2-deoxynucleoside 5-phosphate N-hydrolase
   2 h2o + dtmp c10h13n2o8p => d-ribitol 5-phosphate + thymine c5h6n2o2  (cytosol)
   Genes: Dnph1

36. dTMP kinase, EC 2.7.4.12, 2.7.4.13, 2.7.4.9
   atp c10h12n5o13p3 + dtmp c10h13n2o8p <=> adp c10h12n5o10p2 + dtdp c10h13n2o11p2  (cytosol)
   Genes: Dtymk

37. nucleoside-diphosphate kinase (ATP:dTDP), EC 2.7.4.6
   atp c10h12n5o13p3 + dtdp c10h13n2o11p2 <=> adp c10h12n5o10p2 + dttp c10h13n2o14p3  (cytosol)
   Genes: LOC100765627 or Nme7 or Nme3 or Ak9

38. dTTP diphosphatase
   h2o + dttp c10h13n2o14p3 => proton + diphosphate + dtmp c10h13n2o8p  (cytosol)
   Genes: Dctpp1

39. uridylate kinase (dUMP)
   atp c10h12n5o13p3 + dump c9h11n2o8p <=> adp c10h12n5o10p2 + dudp c9h11n2o11p2  (cytosol)
   Genes: Cmpk1 or Dtymk

40. Nucleoside-diphosphate kinase (ATP:dUDP), EC 2.7.4.6
   atp c10h12n5o13p3 + dudp c9h11n2o11p2 <=> adp c10h12n5o10p2 + dutp c9h11n2o14p3  (cytosol)
   Genes: LOC100765627 or Nme7 or Nme3 or Ak9

41. dUTP:uridine 5-phosphotransferase Pyrimidine metabolism EC:2.7.1.48
   dutp c9h11n2o14p3 + uridine <=> proton + ump c9h11n2o9p + dudp c9h11n2o11p2  (cytosol)
   Genes: Uck2 or Uck1 or Uckl1

42. UMP kinase, EC 2.7.4.14, 2.7.4.22, 2.7.4.4
   atp c10h12n5o13p3 + ump c9h11n2o9p <=> adp c10h12n5o10p2 + udp c9h11n2o12p2  (cytosol)
   Genes: Cmpk1

43. cytidylate kinase (dCMP,UTP)
   Uridine 5'-triphosphate + dcmp c9h12n3o7p <=> udp c9h11n2o12p2 + dcdp c9h12n3o10p2  (cytosol)
   Genes: Cmpk1

44. cytidylate kinase (dCMP,dGTP)
   dgtp c10h12n5o13p3 + dcmp c9h12n3o7p <=> dgdp c10h12n5o10p2 + dcdp c9h12n3o10p2  (cytosol)
   Genes: Cmpk1

45. cytidylate kinase (dCMP,dCTP)
   dctp c9h12n3o13p3 + dcmp c9h12n3o7p <=> 2 dcdp c9h12n3o10p2  (cytosol)
   Genes: Cmpk1

46. cytidylate kinase (dCMP,dATP)
   datp c10h12n5o12p3 + dcmp c9h12n3o7p <=> dadp c10h12n5o9p2 + dcdp c9h12n3o10p2  (cytosol)
   Genes: Cmpk1

47. adenylate kinase (d form)
   datp c10h12n5o12p3 + damp c10h12n5o6p <=> 2 dadp c10h12n5o9p2  (cytosol)
   Genes: Cmpk1 or Ak5

48. deoxyadenylate kinase
   atp c10h12n5o13p3 + damp c10h12n5o6p <=> adp c10h12n5o10p2 + dadp c10h12n5o9p2  (cytosol)
   Genes: Cmpk1 or Ak1 or Ak5 or Ak7 or Ak8 or Ak9

49. deoxyadenylate kinase (GTP)
   gtp c10h12n5o14p3 + damp c10h12n5o6p <=> gdp c10h12n5o11p2 + dadp c10h12n5o9p2  (cytosol)
   Genes: Cmpk1

50. Nucleoside-diphosphate kinase (ATP:dADP), EC 2.7.4.6
   atp c10h12n5o13p3 + dadp c10h12n5o9p2 <=> adp c10h12n5o10p2 + datp c10h12n5o12p3  (cytosol)
   Genes: LOC100765627 or Nme7 or Nme3 or Ak9

51. dATP diphosphatase
   h2o + datp c10h12n5o12p3 => proton + diphosphate + damp c10h12n5o6p  (cytosol)
   Genes: Dctpp1

52. 2-deoxynucleoside 5-phosphate N-hydrolase
   2 h2o + damp c10h12n5o6p => adenine + d-ribitol 5-phosphate  (cytosol)
   Genes: Dnph1

53. 5'-nucleotidase (dAMP), EC 3.1.3.5, 3.1.3.89
   h2o + damp c10h12n5o6p => phosphate + deoxyadenosine  (cytosol)
   Genes: Nt5c2 or Nt5c or Nt5c1b or Nt5c1a or Nt5c3a or Nt5e

54. Deoxyadenosine deaminase, EC 3.5.4.4
   proton + h2o + deoxyadenosine => ammonium + deoxyinosine  (cytosol)
   Genes: Ada

55. deoxyadenosine kinase, EC 2.7.1.145, 2.7.1.74, 2.7.1.76
   atp c10h12n5o13p3 + deoxyadenosine => proton + adp c10h12n5o10p2 + damp c10h12n5o6p  (cytosol)
   Genes: Adk

56. UMP kinase (dATP)
   datp c10h12n5o12p3 + ump c9h11n2o9p <=> udp c9h11n2o12p2 + dadp c10h12n5o9p2  (cytosol)
   Genes: Cmpk1

57. nucleoside-diphosphate kinase (ATP:UDP), EC 2.7.4.6
   atp c10h12n5o13p3 + udp c9h11n2o12p2 <=> adp c10h12n5o10p2 + Uridine 5'-triphosphate  (cytosol)
   Genes: LOC100765627 or Nme7 or Nme3 or Ak9

58. CTP synthase (NH4), EC 6.3.4.2
   atp c10h12n5o13p3 + ammonium + Uridine 5'-triphosphate => 2 proton + phosphate + adp c10h12n5o10p2 + ctp c9h12n3o14p3  (cytosol)
   Genes: Ctps1 or Ctps2

59. Dna-Directed Rna Polymerase
   0.18 atp c10h12n5o13p3 + 0.34 gtp c10h12n5o14p3 + 0.3 ctp c9h12n3o14p3 + 0.18 Uridine 5'-triphosphate => diphosphate + rna  (cytosol)
   Genes: LOC100766101 or Polr3b or Ripor1 or Polr2b or Polr3e or Polr1h or Polr1a or Tut7 or LOC100773010 or Polr2e or Polrmt or Polr2f or Polr2c or LOC100765719 or Polr3g or Papolg or Polr3gl or Polr1b or Polr3f or Tut4 or Polr1e or Polr2d or Polr2k or Polr3a or Tut1 or LOC100765374 or Polr2h or Tent2 or Polr2g or Polr3d or Polr1c or LOC100761930 or Nqo1 or Polr2a or Polr3c or Polr1d or Papolb

60. nucleoside-diphosphate kinase (ATP:CDP), EC 2.7.4.6
   atp c10h12n5o13p3 + cdp c9h12n3o11p2 <=> adp c10h12n5o10p2 + ctp c9h12n3o14p3  (cytosol)
   Genes: LOC100765627 or Nme7 or Nme3 or Ak9

61. UMP kinase (CTP)
   ctp c9h12n3o14p3 + ump c9h11n2o9p <=> udp c9h11n2o12p2 + cdp c9h12n3o11p2  (cytosol)
   Genes: Cmpk1

62. ribonucleoside-diphosphate reductase (CDP), EC 1.17.4.1
   reduced thioredoxin + cdp c9h12n3o11p2 => h2o + oxidized thioredoxin + dcdp c9h12n3o10p2  (cytosol)
   Genes: Rrm1 and (Rrm2b or Rrm2)

63. cytidylate kinase (dCMP), EC 2.7.4.13, 2.7.4.14, 2.7.4.25
   atp c10h12n5o13p3 + dcmp c9h12n3o7p <=> adp c10h12n5o10p2 + dcdp c9h12n3o10p2  (cytosol)
   Genes: Cmpk1 or Ak9 or Ak7 or Ak8

64. cytidylate kinase (dCMP)(GTP)
   gtp c10h12n5o14p3 + dcmp c9h12n3o7p <=> gdp c10h12n5o11p2 + dcdp c9h12n3o10p2  (cytosol)
   Genes: Cmpk1 or Ak5 or Ak7 or Ak8

65. nucleoside-diphosphatase (dCDP), EC 3.6.1.12, 3.6.1.6
   h2o + dcdp c9h12n3o10p2 => proton + phosphate + dcmp c9h12n3o7p  (cytosol)
   Genes: Dctpp1

66. 2-deoxynucleoside 5-phosphate N-hydrolase
   2 h2o + dcmp c9h12n3o7p => d-ribitol 5-phosphate + cytosine  (cytosol)
   Genes: Dnph1

67. nucleoside-diphosphate kinase (ATP:dCDP), EC 2.7.4.6
   atp c10h12n5o13p3 + dcdp c9h12n3o10p2 <=> adp c10h12n5o10p2 + dctp c9h12n3o13p3  (cytosol)
   Genes: LOC100765627 or Nme7 or Nme3 or Ak9

68. dCTP diphosphatase
   h2o + dctp c9h12n3o13p3 => proton + diphosphate + dcmp c9h12n3o7p  (cytosol)
   Genes: Dctpp1

69. UMP kinase (dCTP)
   ump c9h11n2o9p + dctp c9h12n3o13p3 <=> udp c9h11n2o12p2 + dcdp c9h12n3o10p2  (cytosol)
   Genes: Cmpk1

70. ribonucleoside-diphosphate reductase (UDP), EC 1.17.4.1
   reduced thioredoxin + udp c9h11n2o12p2 => h2o + oxidized thioredoxin + dudp c9h11n2o11p2  (cytosol)
   Genes: Rrm1 and (Rrm2b or Rrm2)

71. thioredoxin reductase (NADPH), EC 1.6.4.5, 1.8.1.9
   proton + nicotinamide adenine dinucleotide phosphate - reduced + oxidized thioredoxin => nicotinamide adenine dinucleotide phosphate + reduced thioredoxin  (cytosol)
   Genes: Txnrd1 or Txnrd3

72. ribonucleoside-diphosphate reductase (ADP), EC 1.17.4.1
   adp c10h12n5o10p2 + reduced thioredoxin => h2o + oxidized thioredoxin + dadp c10h12n5o9p2  (cytosol)
   Genes: Rrm1 and (Rrm2b or Rrm2)

73. ribonucleoside-diphosphate reductase (GDP), EC 1.17.4.1
   reduced thioredoxin + gdp c10h12n5o11p2 => h2o + oxidized thioredoxin + dgdp c10h12n5o10p2  (cytosol)
   Genes: Rrm1 and (Rrm2b or Rrm2)

74. deoxyguanylate kinase (dGMP:ATP), EC 2.7.4.12, 2.7.4.13, 2.7.4.8
   atp c10h12n5o13p3 + dgmp c10h12n5o7p <=> adp c10h12n5o10p2 + dgdp c10h12n5o10p2  (cytosol)
   Genes: Guk1

75. Nucleoside-diphosphate kinase (ATP:dGDP), EC 2.7.4.6
   atp c10h12n5o13p3 + dgdp c10h12n5o10p2 <=> adp c10h12n5o10p2 + dgtp c10h12n5o13p3  (cytosol)
   Genes: LOC100765627 or Nme7 or Nme3 or Ak9

76. UMP kinase (dGTP)
   dgtp c10h12n5o13p3 + ump c9h11n2o9p <=> udp c9h11n2o12p2 + dgdp c10h12n5o10p2  (cytosol)
   Genes: Cmpk1

77. UMP kinase (UTP)
   Uridine 5'-triphosphate + ump c9h11n2o9p <=> 2 udp c9h11n2o12p2  (cytosol)
   Genes: Cmpk1

78. UMP kinase (GTP)
   gtp c10h12n5o14p3 + ump c9h11n2o9p <=> gdp c10h12n5o11p2 + udp c9h11n2o12p2  (cytosol)
   Genes: Cmpk1

79. cytidine kinase (GTP), EC 2.7.1.213, 2.7.1.48
   gtp c10h12n5o14p3 + cytidine => proton + gdp c10h12n5o11p2 + cmp c9h12n3o8p  (cytosol)
   Genes: Uck1 or Uck2

80. cytidine kinase (ATP), mitochondrial, EC 2.7.1.213, 2.7.1.48
   atp c10h12n5o13p3 + cytidine => proton + adp c10h12n5o10p2 + cmp c9h12n3o8p  (mitochondrion)

81. cytidylate kinase (CMP),mitochondrial, EC 2.7.4.14, 2.7.4.25
   atp c10h12n5o13p3 + cmp c9h12n3o8p <=> adp c10h12n5o10p2 + cdp c9h12n3o11p2  (mitochondrion)
   Genes: Cmpk2

82. nucleoside-diphosphate kinase (ATP:CDP), mitochondrial, EC 2.7.4.6
   atp c10h12n5o13p3 + cdp c9h12n3o11p2 <=> adp c10h12n5o10p2 + ctp c9h12n3o14p3  (mitochondrion)
   Genes: Nme6 or Nme4 or Nme3

83. cytidylate kinase (CMP),nuclear, EC 2.7.4.14, 2.7.4.25
   atp c10h12n5o13p3 + cmp c9h12n3o8p <=> adp c10h12n5o10p2 + cdp c9h12n3o11p2  (nucleus)
   Genes: Cmpk1 or Ak9 or Ak7 or Ak8

84. cytidylate kinase (CMP,dGTP),nuclear
   dgtp c10h12n5o13p3 + cmp c9h12n3o8p <=> cdp c9h12n3o11p2 + dgdp c10h12n5o10p2  (nucleus)
   Genes: Cmpk1

85. cytidylate kinase (CMP),nuclear
   gtp c10h12n5o14p3 + cmp c9h12n3o8p <=> cdp c9h12n3o11p2 + gdp c10h12n5o11p2  (nucleus)
   Genes: Cmpk1 or Ak9 or Ak5 or Ak8

86. cytidylate kinase (dCMP,CTP),nuclear
   ctp c9h12n3o14p3 + dcmp c9h12n3o7p <=> cdp c9h12n3o11p2 + dcdp c9h12n3o10p2  (nucleus)
   Genes: Cmpk1

87. cytidylate kinase (CMP,CTP),nuclear
   ctp c9h12n3o14p3 + cmp c9h12n3o8p <=> 2 cdp c9h12n3o11p2  (nucleus)
   Genes: Cmpk1

88. cytidylate kinase (CMP,UTP),nuclear
   Uridine 5'-triphosphate + cmp c9h12n3o8p <=> cdp c9h12n3o11p2 + udp c9h11n2o12p2  (nucleus)
   Genes: Cmpk1

89. cytidylate kinase (CMP,dATP),nuclear
   datp c10h12n5o12p3 + cmp c9h12n3o8p <=> cdp c9h12n3o11p2 + dadp c10h12n5o9p2  (nucleus)
   Genes: Cmpk1

90. cytidylate kinase (CMP,dCTP),nuclear
   dctp c9h12n3o13p3 + cmp c9h12n3o8p <=> cdp c9h12n3o11p2 + dcdp c9h12n3o10p2  (nucleus)
   Genes: Cmpk1

91. nucleoside-diphosphate kinase (ATP:CDP),nuclear, EC 2.7.4.6
   atp c10h12n5o13p3 + cdp c9h12n3o11p2 <=> adp c10h12n5o10p2 + ctp c9h12n3o14p3  (nucleus)
   Genes: LOC100765914 or Ak9

92. UMP kinase (CTP),nuclear
   ctp c9h12n3o14p3 + ump c9h11n2o9p <=> cdp c9h12n3o11p2 + udp c9h11n2o12p2  (nucleus)
   Genes: Cmpk1

93. cytidylate kinase (dCMP,CTP),nuclear
   Uridine 5'-triphosphate + dcmp c9h12n3o7p <=> dcdp c9h12n3o10p2 + udp c9h11n2o12p2  (nucleus)
   Genes: Cmpk1

94. cytidylate kinase (dCMP,dGTP),nuclear
   dgtp c10h12n5o13p3 + dcmp c9h12n3o7p <=> dgdp c10h12n5o10p2 + dcdp c9h12n3o10p2  (nucleus)
   Genes: Cmpk1

95. cytidylate kinase (dCMP,dCTP),nuclear
   dctp c9h12n3o13p3 + dcmp c9h12n3o7p <=> 2 dcdp c9h12n3o10p2  (nucleus)
   Genes: Cmpk1

96. cytidylate kinase (dCMP,dATP),nuclear
   datp c10h12n5o12p3 + dcmp c9h12n3o7p <=> dcdp c9h12n3o10p2 + dadp c10h12n5o9p2  (nucleus)
   Genes: Cmpk1

97. nucleoside-diphosphate kinase (ATP:dADP), nuclear, EC 2.7.4.6
   atp c10h12n5o13p3 + dadp c10h12n5o9p2 <=> datp c10h12n5o12p3 + adp c10h12n5o10p2  (nucleus)
   Genes: LOC100765914 or Ak9

98. UMP kinase (dATP),nuclear
   datp c10h12n5o12p3 + ump c9h11n2o9p <=> dadp c10h12n5o9p2 + udp c9h11n2o12p2  (nucleus)
   Genes: Cmpk1

99. nucleoside-diphosphate kinase (ATP:UDP), nuclear, EC 2.7.4.6
   atp c10h12n5o13p3 + udp c9h11n2o12p2 <=> adp c10h12n5o10p2 + Uridine 5'-triphosphate  (nucleus)
   Genes: LOC100765914 or Ak9

100. UMP kinase (UTP),nuclear
   ump c9h11n2o9p + Uridine 5'-triphosphate <=> 2 udp c9h11n2o12p2  (nucleus)
   Genes: Cmpk1

101. UMP kinase (GTP),nuclear
   gtp c10h12n5o14p3 + ump c9h11n2o9p <=> udp c9h11n2o12p2 + gdp c10h12n5o11p2  (nucleus)
   Genes: Cmpk1

102. UMP kinase (dCTP),nuclear
   dctp c9h12n3o13p3 + ump c9h11n2o9p <=> dcdp c9h12n3o10p2 + udp c9h11n2o12p2  (nucleus)
   Genes: Cmpk1

103. cytidylate kinase (dCMP),nuclear, EC 2.7.4.13, 2.7.4.14, 2.7.4.25
   atp c10h12n5o13p3 + dcmp c9h12n3o7p <=> adp c10h12n5o10p2 + dcdp c9h12n3o10p2  (nucleus)
   Genes: Cmpk1 or Ak9 or Ak7 or Ak8

104. cytidylate kinase (dCMP,GTP),nuclear
   gtp c10h12n5o14p3 + dcmp c9h12n3o7p <=> dcdp c9h12n3o10p2 + gdp c10h12n5o11p2  (nucleus)
   Genes: Cmpk1 or Ak5 or Ak8

105. nucleoside-diphosphate kinase (ATP:dCDP), nuclear, EC 2.7.4.6
   atp c10h12n5o13p3 + dcdp c9h12n3o10p2 <=> dctp c9h12n3o13p3 + adp c10h12n5o10p2  (nucleus)
   Genes: LOC100765914 or Ak9

106. dCTP diphosphatase, nuclear, EC 3.6.1.12, 3.6.1.65, 3.6.1.9
   dctp c9h12n3o13p3 + h2o => proton + diphosphate + dcmp c9h12n3o7p  (nucleus)
   Genes: Dctpp1

107. UMP kinase (dGTP),nuclear
   dgtp c10h12n5o13p3 + ump c9h11n2o9p <=> dgdp c10h12n5o10p2 + udp c9h11n2o12p2  (nucleus)
   Genes: Cmpk1

108. nucleoside-diphosphate kinase (ATP:dGDP), nuclear, EC 2.7.4.6
   atp c10h12n5o13p3 + dgdp c10h12n5o10p2 <=> dgtp c10h12n5o13p3 + adp c10h12n5o10p2  (nucleus)
   Genes: LOC100765914 or Ak9

109. UMP kinase, nuclear, EC 2.7.4.14, 2.7.4.22, 2.7.4.4
   atp c10h12n5o13p3 + ump c9h11n2o9p <=> adp c10h12n5o10p2 + udp c9h11n2o12p2  (nucleus)
   Genes: Cmpk1

110. Deoxyadenosine deaminase, extracellular, EC 3.5.4.4
   proton + h2o + deoxyadenosine => ammonium + deoxyinosine  (extracellular space)
   Genes: Ada

111. deoxycytidine kinase, mitochondrial
   atp c10h12n5o13p3 + deoxycytidine => proton + adp c10h12n5o10p2 + dcmp c9h12n3o7p  (mitochondrion)
   Genes: Tk2

112. cytidylate kinase (dCMP),mitochondrial, EC 2.7.4.13, 2.7.4.14, 2.7.4.25
   atp c10h12n5o13p3 + dcmp c9h12n3o7p <=> adp c10h12n5o10p2 + dcdp c9h12n3o10p2  (mitochondrion)
   Genes: Cmpk2

113. nucleoside-diphosphate kinase (ATP:dCDP), mitochondrial, EC 2.7.4.6
   atp c10h12n5o13p3 + dcdp c9h12n3o10p2 <=> adp c10h12n5o10p2 + dctp c9h12n3o13p3  (mitochondrion)
   Genes: Nme6 or Nme4 or Nme3

114. dCTP diphosphatase, mitochondrial, EC 3.6.1.12, 3.6.1.65, 3.6.1.9
   h2o + dctp c9h12n3o13p3 => proton + diphosphate + dcmp c9h12n3o7p  (mitochondrion)
   Genes: Dctpp1

115. deoxyguanosine kinase, EC 2.7.1.113, 2.7.1.145, 2.7.1.74
   atp c10h12n5o13p3 + deoxyguanosine => proton + adp c10h12n5o10p2 + dgmp c10h12n5o7p  (mitochondrion)
   Genes: Dguok

116. deoxyguanylate kinase (dGMP:dATP) (mitochondrial)
   datp c10h12n5o12p3 + dgmp c10h12n5o7p <=> dadp c10h12n5o9p2 + dgdp c10h12n5o10p2  (mitochondrion)

117. nucleoside-diphosphate kinase (ATP:dADP), mitochondrial, EC 2.7.4.6
   atp c10h12n5o13p3 + dadp c10h12n5o9p2 <=> adp c10h12n5o10p2 + datp c10h12n5o12p3  (mitochondrion)
   Genes: Nme6 or Nme4 or Nme3

118. nucleoside-diphosphate kinase (ATP:dGDP), mitochondrial, EC 2.7.4.6
   atp c10h12n5o13p3 + dgdp c10h12n5o10p2 <=> adp c10h12n5o10p2 + dgtp c10h12n5o13p3  (mitochondrion)
   Genes: Nme6 or Nme4 or Nme3

119. deoxyuridine kinase (ATP:Deoxyuridine), EC 2.7.1.145, 2.7.1.21
   atp c10h12n5o13p3 + deoxyuridine => proton + adp c10h12n5o10p2 + dump c9h11n2o8p  (cytosol)
   Genes: Tk1 or Tk2

120. guanosine kinase (mitochondrial), EC 2.7.1.73
   atp c10h12n5o13p3 + guanosine => proton + adp c10h12n5o10p2 + gmp(3-)  (mitochondrion)

121. guanylate kinase (GMP:ATP), mitochondrial, EC 2.7.4.8
   atp c10h12n5o13p3 + gmp(3-) <=> adp c10h12n5o10p2 + gdp c10h12n5o11p2  (mitochondrion)
   Genes: Guk1

122. guanylate cyclase, EC 4.6.1.1, 4.6.1.2
   gtp c10h12n5o14p3 => diphosphate + 3',5'-cyclic gmp  (cytosol)
   Genes: LOC100750501 or Npr1 or Gucy2d or LOC100755503 or Gucy2c or Npr2 or Npr3 or ((Gucy1a2 or Gucy1a1) and (Gucy1b1 or LOC100752832))

123. 3',5'-cyclic-nucleotide phosphodiesterase, EC 3.1.4.17, 3.1.4.35
   h2o + 3',5'-cyclic gmp => proton + gmp c10h12n5o8p  (cytosol)
   Genes: Pde1b or Pde2a or Pde10a or Pde5a or LOC100756511 or Pde9a or Pde1a or Pde3a or Pde1c or Pde3b or (((Pde6b and Pde6a) or Pde6c) and Pde6g and Pde6d)

124. Nucleoside-Triphosphate Diphosphatase
   h2o + atp c10h12n5o13p3 => proton + amp c10h12n5o7p + diphosphate  (mitochondrion)
   Genes: Itpa

125. Exodeoxyribonuclease Iii
   h2o + DNA => 0.2 dgmp c10h12n5o7p + 0.3 dtmp c10h13n2o8p + 0.3 damp c10h12n5o6p + 0.2 dcmp c9h12n3o7p  (cytosol)
   Genes: Rad1 or Rad9a or Trex2 or Trex1

126. 2-deoxynucleoside 5-phosphate N-hydrolase
   2 h2o + dgmp c10h12n5o7p => d-ribitol 5-phosphate + guanine  (cytosol)
   Genes: Dnph1

127. 5'-nucleotidase (dGMP), EC 3.1.3.5, 3.1.3.89
   h2o + dgmp c10h12n5o7p => phosphate + deoxyguanosine  (cytosol)
   Genes: Nt5c2 or Nt5c or Nt5c1b or Nt5c1a or Nt5c3a or Nt5e

128. deoxyguanosine kinase
   atp c10h12n5o13p3 + deoxyguanosine => proton + adp c10h12n5o10p2 + dgmp c10h12n5o7p  (cytosol)
   Genes: Dguok

129. Inosine diphosphate phosphatase - EC 3.6.1.64
   h2o + didp; 2'-deoxyinosine-5'-diphosphate(3-) <=> proton + phosphate + dimp c10h12n4o7p  (cytosol)
   Genes: Nudt16 or LOC100769259

130. insosine kinase, mitochondrial, EC 2.7.1.73
   atp c10h12n5o13p3 + inosine => proton + adp c10h12n5o10p2 + IMP  (mitochondrion)

131. nucleoside-diphosphatase (IDP), extracellular, EC 3.6.1.5, 3.6.1.6, 3.6.1.64
   h2o + idp c10h11n4o11p2 => proton + phosphate + imp c10h11n4o8p  (extracellular space)
   Genes: Cant1 or Entpd1 or Entpd8 or Entpd3

132. nucleoside-diphosphatase (GDP), extracellular, EC 3.6.1.42, 3.6.1.5, 3.6.1.6
   h2o + gdp c10h12n5o11p2 => proton + phosphate + gmp c10h12n5o8p  (extracellular space)
   Genes: Cant1 or Entpd1 or Entpd8 or Entpd3

133. 5'-nucleotidase (GMP), extracellular, EC 3.1.3.5
   h2o + gmp c10h12n5o8p => phosphate + guanosine  (extracellular space)
   Genes: Nt5e or Nt5c

134. nucleoside-diphosphatase (GDP), Golgi apparatus, EC 3.6.1.42, 3.6.1.5, 3.6.1.6
   gdp c10h12n5o11p2 + h2o => proton + gmp c10h12n5o8p + phosphate  (Golgi apparatus)
   Genes: Entpd4

135. nucleoside-diphosphatase (UDP), endoplasmic reticulum, EC 3.1.3.2, 3.6.1.5, 3.6.1.6
   h2o + udp c9h11n2o12p2 => proton + phosphate + ump c9h11n2o9p  (endoplasmic reticulum)
   Genes: Entpd4 or Cant1 or Entpd5

136. nucleoside-diphosphatase (UDP), Golgi apparatus, EC 3.1.3.2, 3.6.1.5, 3.6.1.6
   udp c9h11n2o12p2 + h2o => proton + phosphate + ump c9h11n2o9p  (Golgi apparatus)
   Genes: Entpd4

137. nucleoside-diphosphatase (UTP), extracellular, EC 3.1.3.2, 3.6.1.15, 3.6.1.39
   h2o + Uridine 5'-triphosphate => proton + phosphate + udp c9h11n2o12p2  (extracellular space)
   Genes: Cant1 or Entpd1 or Entpd8 or Entpd3

138. nucleoside-diphosphatase (UDP), extracellular, EC 3.1.3.2, 3.6.1.5, 3.6.1.6
   h2o + udp c9h11n2o12p2 => proton + phosphate + ump c9h11n2o9p  (extracellular space)
   Genes: Cant1 or Entpd1 or Entpd8 or Entpd3

139. nucleoside-diphosphate kinase (ATP:GDP), EC 2.7.4.6
   atp c10h12n5o13p3 + gdp c10h12n5o11p2 <=> adp c10h12n5o10p2 + gtp c10h12n5o14p3  (cytosol)
   Genes: LOC100765627 or Nme7 or Nme3 or Ak9

140. nucleoside-diphosphate kinase (ATP:dIDP), EC 2.7.4.6
   atp c10h12n5o13p3 + didp; 2'-deoxyinosine-5'-diphosphate(3-) <=> adp c10h12n5o10p2 + ditp(4-)  (cytosol)
   Genes: LOC100765627 or Nme7 or Nme3 or Ak9

141. Nucleoside triphosphate pyrophosphorylase (ditp), EC 3.6.1.-, 3.6.1.66
   h2o + ditp(4-) => proton + diphosphate + dimp c10h12n4o7p  (cytosol)
   Genes: Itpa

142. nucleoside-diphosphate kinase (ATP:dIDP), mitochondrial, EC 2.7.4.6
   atp c10h12n5o13p3 + didp; 2'-deoxyinosine-5'-diphosphate(3-) <=> adp c10h12n5o10p2 + ditp(4-)  (mitochondrion)
   Genes: Nme6 or Nme4 or Nme3

143. nucleoside-diphosphate kinase (ATP:dIDP), nuclear, EC 2.7.4.6
   atp c10h12n5o13p3 + didp; 2'-deoxyinosine-5'-diphosphate(3-) <=> adp c10h12n5o10p2 + ditp(4-)  (nucleus)
   Genes: LOC100765914 or Ak9

144. nucleoside-diphosphate kinase (ATP:GDP), mitochondrial, EC 2.7.4.6
   atp c10h12n5o13p3 + gdp c10h12n5o11p2 <=> adp c10h12n5o10p2 + gtp c10h12n5o14p3  (mitochondrion)
   Genes: Nme6 or Nme4 or Nme3

145. nucleoside-diphosphate kinase (ATP:GDP), nuclear, EC 2.7.4.6
   atp c10h12n5o13p3 + gdp c10h12n5o11p2 <=> adp c10h12n5o10p2 + gtp c10h12n5o14p3  (nucleus)
   Genes: LOC100765914 or Ak9

146. nucleoside-diphosphate kinase (ATP:UDP), mitochondrial, EC 2.7.4.6
   atp c10h12n5o13p3 + UDP <=> adp c10h12n5o10p2 + Uridine 5'-triphosphate  (mitochondrion)
   Genes: Nme6 or Nme4 or Nme3

147. nucleoside-diphosphate kinase (ATP:dTDP), mitochondrial, EC 2.7.4.6
   atp c10h12n5o13p3 + dtdp c10h13n2o11p2 <=> adp c10h12n5o10p2 + dttp c10h13n2o14p3  (mitochondrion)
   Genes: Nme6 or Nme4 or Nme3

148. dTTP diphosphatase, mitochondrial, EC 3.6.1.19, 3.6.1.9
   h2o + dttp c10h13n2o14p3 => proton + diphosphate + dtmp c10h13n2o8p  (mitochondrion)
   Genes: Dctpp1

149. nucleoside-diphosphate kinase (ATP:dTDP), nuclear, EC 2.7.4.6
   atp c10h12n5o13p3 + dtdp c10h13n2o11p2 <=> dttp c10h13n2o14p3 + adp c10h12n5o10p2  (nucleus)
   Genes: LOC100765914 or Ak9

150. dTTP diphosphatase, nuclear, EC 3.6.1.19, 3.6.1.9
   dttp c10h13n2o14p3 + h2o => proton + diphosphate + DTMP  (nucleus)
   Genes: Dctpp1

151. nucleoside-diphosphate kinase (ATP:dUDP), nuclear, EC 2.7.4.6
   atp c10h12n5o13p3 + dudp c9h11n2o11p2 <=> adp c10h12n5o10p2 + dutp c9h11n2o14p3  (nucleus)
   Genes: LOC100765914 or Ak9

152. dUTP diphosphatase, nuclear, EC 3.6.1.-, 3.6.1.23, 3.6.1.9
   h2o + dutp c9h11n2o14p3 => proton + diphosphate + dump c9h11n2o8p  (nucleus)
   Genes: Dut

153. nucleoside-diphosphate kinase (ATP:IDP), mitochondrial, EC 2.7.4.6
   atp c10h12n5o13p3 + idp(3-) <=> adp c10h12n5o10p2 + itp(3-)  (mitochondrion)
   Genes: Nme6 or Nme4 or Nme3

154. nucleoside-diphosphate kinase (ATP:IDP), nuclear, EC 2.7.4.6
   atp c10h12n5o13p3 + idp c10h11n4o11p2 <=> adp c10h12n5o10p2 + itp c10h11n4o14p3  (nucleus)
   Genes: LOC100765914 or Ak9

155. 5'-nucleotidase (UMP), mitochondrial, EC 3.1.3.5
   h2o + ump(2-) => phosphate + uridine  (mitochondrion)
   Genes: Nt5m

156. 5'-nucleotidase (CMP), extracellular, EC 3.1.3.5, 3.1.3.91
   h2o + cmp c9h12n3o8p => cytidine + phosphate  (extracellular space)
   Genes: Nt5e or Nt5c

157. 5'-nucleotidase (AMP), EC 3.1.3.5
   amp c10h12n5o7p + h2o => phosphate + adenosine  (cytosol)
   Genes: Nt5c2 or Nt5c1b or Nt5c or Nt5c1a or Nt5c3a

158. adenosine kinase, EC 2.7.1.20, 2.7.1.74
   atp c10h12n5o13p3 + adenosine => amp c10h12n5o7p + proton + adp c10h12n5o10p2  (cytosol)
   Genes: Adk

159. 5'-nucleotidase (AMP), extracellular, EC 3.1.3.5
   h2o + amp c10h12n5o7p => adenosine + phosphate  (extracellular space)
   Genes: Nt5e or Nt5c

160. nucleoside-triphosphatase (GTP), EC 3.6.1.15, 3.6.1.5, 3.6.5.1
   h2o + gtp c10h12n5o14p3 => proton + phosphate + gdp c10h12n5o11p2  (extracellular space)
   Genes: Cant1 or Entpd1 or Entpd8 or Entpd3 or Ntpcr

161. hypoxanthine dehydrogenase
   h2o + nicotinamide adenine dinucleotide + hypoxanthine => proton + nicotinamide adenine dinucleotide - reduced + xanthine  (cytosol)
   Genes: Xdh

162. sulfate adenylyltransferase, EC 2.7.7.4
   atp c10h12n5o13p3 + proton + sulfate => diphosphate + adenosine 5'-phosphosulfate  (cytosol)
   Genes: Papss2 or LOC100762413

163. adenylyl-sulfate kinase, EC 2.7.1.25
   atp c10h12n5o13p3 + adenosine 5'-phosphosulfate => proton + adp c10h12n5o10p2 + 3'-phosphoadenosine 5'-phosphosulfate; (2r,3s,4r,5r)-5-(6-amino-9h-purin-9-yl)-4-hydroxy-2-({[(sulfonatooxy)phosphinato]oxy}methyl)oxolan-3-yl phosphate  (cytosol)
   Genes: Papss2 or LOC100762413

164. 3',5'-bisphosphate nucleotidase (paps), EC 3.1.3.7
   h2o + 3'-phosphoadenosine 5'-phosphosulfate; (2r,3s,4r,5r)-5-(6-amino-9h-purin-9-yl)-4-hydroxy-2-({[(sulfonatooxy)phosphinato]oxy}methyl)oxolan-3-yl phosphate => phosphate + adenosine 5'-phosphosulfate  (cytosol)
   Genes: Bpnt1

165. sulfate adenylyltransferase, nuclear, EC 2.7.7.4
   proton + atp c10h12n5o13p3 + sulfate => diphosphate + 5'-adenylyl sulfate(2-)  (nucleus)
   Genes: LOC100762413 or Papss2

166. adenylyl-sulfate kinase, nuclear, EC 2.7.1.25
   atp c10h12n5o13p3 + 5'-adenylyl sulfate(2-) => proton + adp c10h12n5o10p2 + 3'-phosphoadenosine 5'-phosphosulfate; (2r,3s,4r,5r)-5-(6-amino-9h-purin-9-yl)-4-hydroxy-2-({[(sulfonatooxy)phosphinato]oxy}methyl)oxolan-3-yl phosphate  (nucleus)
   Genes: LOC100762413 or Papss2

167. thymidine kinase (ATP:thymidine), EC 2.7.1.145, 2.7.1.21
   atp c10h12n5o13p3 + thymidine c10h14n2o5 => proton + adp c10h12n5o10p2 + dtmp c10h13n2o8p  (cytosol)
   Genes: Tk2 or Tk1

168. thymidine kinase (ATP:thymidine), EC 2.7.1.145, 2.7.1.21
   atp c10h12n5o13p3 + thymidine c10h14n2o5 => proton + adp c10h12n5o10p2 + dtmp c10h13n2o8p  (mitochondrion)
   Genes: Tk2

169. thioredoxin reductase (NADPH), EC 1.6.4.5, 1.8.1.9
   proton + nicotinamide adenine dinucleotide phosphate - reduced + oxidized thioredoxin => nicotinamide adenine dinucleotide phosphate + reduced thioredoxin  (mitochondrion)
   Genes: Txnrd3 or Txnrd2

170. UDP-D-glucuronate decarboxylase, Golgi apparatus, EC 4.1.1.35
   proton + udp-d-glucuronate => udp-d-xylose + co2  (Golgi apparatus)
   Genes: Uxs1

171. UMP Kinase, mitochondrial, EC 2.7.4.14, 2.7.4.22, 2.7.4.4
   atp c10h12n5o13p3 + ump(2-) <=> adp c10h12n5o10p2 + UDP  (mitochondrion)
   Genes: Cmpk2

172. deoxyuridine kinase (ATP:Deoxyuridine), mitochondrial, EC 2.7.1.145, 2.7.1.21
   atp c10h12n5o13p3 + deoxyuridine => proton + adp c10h12n5o10p2 + dump c9h11n2o8p  (mitochondrion)
   Genes: Tk2

173. 5'-nucleotidase (dUMP),mitochondrial, EC 3.1.3.5, 3.1.3.89
   h2o + dump c9h11n2o8p => phosphate + deoxyuridine  (mitochondrion)
   Genes: Nt5m

174. uridylate kinase (dUMP), mitochondrial, EC 2.7.4.13, 2.7.4.4, 2.7.4.9
   atp c10h12n5o13p3 + dump c9h11n2o8p <=> adp c10h12n5o10p2 + dudp c9h11n2o11p2  (mitochondrion)
   Genes: Cmpk2 or Dtymk

175. nucleoside-diphosphate kinase (ATP:dUDP), mitochondrial, EC 2.7.4.6
   atp c10h12n5o13p3 + dudp c9h11n2o11p2 <=> adp c10h12n5o10p2 + dutp c9h11n2o14p3  (mitochondrion)
   Genes: Nme6 or Nme4 or Nme3

176. dUTP diphosphatase, EC 3.6.1.-, 3.6.1.23, 3.6.1.9
   h2o + dutp c9h11n2o14p3 => proton + diphosphate + dump c9h11n2o8p  (mitochondrion)
   Genes: Dut or Itpa

177. nucleoside-diphosphate kinase (ATP:IDP), EC 2.7.4.6
   atp c10h12n5o13p3 + idp c10h11n4o11p2 <=> adp c10h12n5o10p2 + itp c10h11n4o14p3  (cytosol)
   Genes: LOC100765627 or Nme7 or Nme3 or Ak9

178. uridine kinase (ITP:Uridine), EC 2.7.1.48
   itp c10h11n4o14p3 + uridine => proton + idp c10h11n4o11p2 + ump c9h11n2o9p  (cytosol)
   Genes: Uck1 or Uck2